Path2Models BMID000000141702: Biosynthesis of vancomycin group antibiotics
Organism: Neisseria gonorrhoeae (strain ATCC 700825 / FA 1090)
2 reactions and 2 genes.
The model assigns no subsystems; reactions are grouped by the KEGG pathway of their KEGG reaction, so a group may be only a fragment of its pathway. Arrows are two-way because the pipeline did not curate directions.

reaction | equation | compartment | EC | gene rule | PMID
4,6-Dideoxy-4-oxo-dTDP-D-glucose 2,3-hydro-lyase (dTDP-3,4-dioxo-2,6-dideoxy-D-glucose-forming) | H(+) + H2O + dTDP-3,4-dioxo-2,6-dideoxy-D-glucose <-> H(+) + dTDP-4-dehydro-6-deoxy-alpha-D-glucose | intracellular | 4.2.1.- | - | -
dTDPglucose 4,6-hydro-lyase | H2O + dTDP-4-dehydro-6-deoxy-alpha-D-glucose <-> dTDP-alpha-D-glucose | intracellular | 4.2.1.46 | NGO1897 or MetaCyc_GI2G_1797_MONOMER | -